Metabolism of xenobiotics by cytochrome P450 in Gardnerella vaginalis
Subsystem of 2702.164 (emmamglass/Gardnerella_Pangenome), a genome-scale metabolic model of Gardnerella vaginalis. It holds 20 reactions and 2 genes.
The model file names no subsystems; reactions are grouped by the subsystem or pathway that their identifiers have in BiGG, VMH, KEGG or MetaCyc, so a group may be only a fragment of its pathway.
Identifiers like abs:AZOBR_p1130155 are KEGG genes, often of other species, which seem to stand in for this genome's matching genes.

1. glutathione-S-transferase, EC 2.5.1.18
   2,3-Epoxyaflatoxin B1 + GSH <-> Aflatoxin B1exo-8,9-epoxide-GSH  (cytosol)
   Genes: abs:AZOBR_p1130155

2. 1,1-Dichloroethylene-Epoxide:Glutathione S-(Chloroepoxyethyl)Transferase [2-(S-Glutathionyl)Acetyl-Chloride-Forming], EC 2.5.1.18
   2,2-Dichlorooxirane + GSH <-> 2-(S-Glutathionyl)acetyl chloride + H+ + Cl-  (cytosol)
   Genes: abs:AZOBR_p1130155

3. Trichloroethene:Glutathione S-(1,2-Dichlorovinyl)Transferase, EC 2.5.1.18
   TCE + GSH <-> DCVG + H+ + Cl-  (cytosol)
   Genes: abs:AZOBR_p1130155

4. 2-(S-Glutathionyl)Acetyl-Chloride:Glutathione 2-(S-Glutathionyl)Acetyltransferase, EC 2.5.1.18
   GSH + 2-(S-Glutathionyl)acetyl chloride <-> 2-(S-Glutathionyl)acetyl glutathione + H+ + Cl-  (cytosol)
   Genes: abs:AZOBR_p1130155

5. Chloroacetyl-Chloride:Glutathione S-Chloroacetyltransferase, EC 2.5.1.18
   Chloroacetyl chloride + GSH <-> S-(2-Chloroacetyl)glutathione + H+ + Cl-  (cytosol)
   Genes: abs:AZOBR_p1130155

6. 1-Nitro-5-Hydroxy-6-Glutathionyl-5,6-Dihydronaphthalene Glutathione-Lyase (Epoxide-Forming), EC 2.5.1.18
   1-Nitronaphthalene-5,6-oxide + GSH <-> 1-Nitro-5-hydroxy-6-glutathionyl-5,6-dihydronaphthalene  (cytosol)
   Genes: abs:AZOBR_p1130155

7. 1-Nitro-7-Hydroxy-8-Glutathionyl-7,8-Dihydronaphthalene Glutathione-Lyase (Epoxide-Forming), EC 2.5.1.18
   1-Nitronaphthalene-7,8-oxide + GSH <-> 1-Nitro-7-hydroxy-8-glutathionyl-7,8-dihydronaphthalene  (cytosol)
   Genes: abs:AZOBR_p1130155

8. 2,3-Dihydro-2-S-Glutathionyl-3-Hydroxy Bromobenzene Glutathione-Lyase (Epoxide-Forming), EC 2.5.1.18
   Bromobenzene-2,3-oxide + GSH <-> 2,3-Dihydro-2-S-glutathionyl-3-hydroxy bromobenzene  (cytosol)
   Genes: abs:AZOBR_p1130155

9. 7,8-dihydro-7-hydroxy-8-S-glutathionyl-benzo[a]pyrene hydrolase, EC 2.5.1.18
   Benzo[a]pyrene-cis-7,8-dihydrodiol + GSH <-> 7,8-Dihydro-7-hydroxy-8-S-glutathionyl-benzo[a]pyrene + H2O  (cytosol)
   Genes: abs:AZOBR_p1130155

10. (1S)-Hydroxy-(2S)-Glutathionyl-1,2-Dihydronaphthalene Glutathione-Lyase (Epoxide-Forming), EC 2.5.1.18
   (1S,2R)-Naphthalene epoxide + GSH <-> (1S)-Hydroxy-(2S)-glutathionyl-1,2-dihydronaphthalene  (cytosol)
   Genes: abs:AZOBR_p1130155

11. S-(2,2-Dichloro-1-Hydroxy)Ethyl-Glutathione 2,2-Dichloroacetaldehyde-Lyase (Glutathione-Forming), EC 2.5.1.18
   2,2-Dichloroacetaldehyde + GSH <-> S-(2,2-Dichloro-1-hydroxy)ethyl glutathione  (cytosol)
   Genes: abs:AZOBR_p1130155

12. 4,5-Dihydro-4-Hydroxy-5-S-Glutathionyl-Benzo[A]Pyrene Glutathione-Lyase (Epoxide-Forming), EC 2.5.1.18
   Benzo[a]pyrene-4,5-oxide + GSH <-> 4,5-Dihydro-4-hydroxy-5-S-glutathionyl-benzo[a]pyrene  (cytosol)
   Genes: abs:AZOBR_p1130155

13. 2-Bromoacetaldehyde:Glutathione S-(Formylmethyl)Transferase, EC 2.5.1.18
   2-Bromoacetaldehyde + GSH <-> HBr + S-(Formylmethyl)glutathione + H+  (cytosol)
   Genes: abs:AZOBR_p1130155

14. 1,2-Dibromoethane:Glutathione Ethylenetransferase, EC 2.5.1.18
   1,2-Dibromoethane + GSH <-> Glutathione episulfonium ion + H+ + 2 HBr  (cytosol)
   Genes: abs:AZOBR_p1130155

15. (1R)-Glutathionyl-(2R)-Hydroxy-1,2-Dihydronaphthalene Glutathione-Lyase (Epoxide-Forming), EC 2.5.1.18
   GSH + (1S,2R)-Naphthalene epoxide <-> (1R)-Glutathionyl-(2R)-hydroxy-1,2-dihydronaphthalene  (cytosol)
   Genes: abs:AZOBR_p1130155

16. 3,4-Dihydro-3-Hydroxy-4-S-Glutathionyl Bromobenzene Glutathione-Lyase (Epoxide-Forming), EC 2.5.1.18
   Bromobenzene-3,4-oxide + GSH <-> 3,4-Dihydro-3-hydroxy-4-S-glutathionyl bromobenzene  (cytosol)
   Genes: abs:AZOBR_p1130155

17. 1-Nitro-5-Glutathionyl-6-Hydroxy-5,6-Dihydronaphthalene Glutathione-Lyase (Epoxide-Forming), EC 2.5.1.18
   GSH + 1-Nitronaphthalene-5,6-oxide <-> 1-Nitro-5-glutathionyl-6-hydroxy-5,6-dihydronaphthalene  (cytosol)
   Genes: abs:AZOBR_p1130155

18. (1R)-Hydroxy-(2R)-Glutathionyl-1,2-Dihydronaphthalene Glutathione-Lyase (Epoxide-Forming), EC 2.5.1.18
   (1R,2S)-Naphthalene epoxide + GSH <-> (1R)-Hydroxy-(2R)-glutathionyl-1,2-dihydronaphthalene  (cytosol)
   Genes: abs:AZOBR_p1130155

19. 1-Nitro-7-Glutathionyl-8-Hydroxy-7,8-Dihydronaphthalene Glutathione-Lyase (Epoxide-Forming), EC 2.5.1.18
   GSH + 1-Nitronaphthalene-7,8-oxide <-> 1-Nitro-7-glutathionyl-8-hydroxy-7,8-dihydronaphthalene  (cytosol)
   Genes: abs:AZOBR_p1130155

20. Trichloroethanol:NAD+ oxidoreductase, EC 1.1.1.1
   Chloral hydrate + NADH + H+ <-> Trichloroethanol + H2O + NAD  (cytosol)
   Genes: gvg:HMPREF0421_20841

Genes: abs:AZOBR_p1130155, gvg:HMPREF0421_20841